Pantothenate and CoA biosynthesis in an organism or community that the file does not name
Subsystem of model (LabFisUFV/KmarxianusEthanol), a genome-scale metabolic model of an organism or community that the file does not name. It holds 5 reactions and 5 genes.

1. ATP:pantothenate 4'-phosphotransferase
   (R)-pantothenate + ATP + 2 H+ + 3.81581 prot_W0T3N4 → (R)-4-phosphopantothenic acid + ADP  (cytoplasm)
   Genes: KLMA_10036

2. (R)-4'-Phosphopantothenate:L-cysteine ligase
   (R)-4-phosphopantothenic acid + CTP + L-cysteine + 497.102 prot_W0TJU3 → CMP + diphosphate + 4 H+ + N-[(R)-4-phosphonopantothenoyl]-L-cysteine  (cytoplasm)
   Genes: KLMA_80113

3. N-[(R)-4'-Phosphopantothenoyl]-L-cysteine carboxy-lyase
   H+ + N-[(R)-4-phosphonopantothenoyl]-L-cysteine + 2.73171 prot_W0TEG3 → CO2 + pantetheine 4-phosphate  (cytoplasm)
   Genes: KLMA_60162

4. ATP:pantetheine-4'-phosphate adenylyltransferase
   ATP + H+ + pantetheine 4-phosphate + 0.444347 prot_W0TI58 → 3-dephospho-CoA + diphosphate  (cytoplasm)
   Genes: KLMA_80200

5. ATP:dephospho-CoA 3'-phosphotransferase
   3-dephospho-CoA + ATP + 1.2008 prot_W0TC58 → ADP + CoA + H+  (cytoplasm)
   Genes: KLMA_50578

Genes: KLMA_50578, KLMA_10036, KLMA_80200, KLMA_60162, KLMA_80113